BiGGr 562_30350: Citric Acid Cycle
Organism: Escherichia coli (genome 562.30350)
14 reactions and 22 genes.
The model file names no subsystems; reactions are grouped by the subsystem or pathway that their identifiers have in BiGG, VMH, KEGG or MetaCyc, so a group may be only a fragment of its pathway.

- 2-demethylmenaquinol-8 + fumarate(2-) -> 2-demethylmenaquinone-8 + succinate(2-) in the cytosol. fumarate reductase (EC 1.3.99.1), encoded by FIEJCOKB_04298 and FIEJCOKB_04299 and FIEJCOKB_04297 and FIEJCOKB_04296.
- ATP(4-) + coenzyme A(4-) + succinate(2-) <-> ADP(3-) + phosphate + succinyl-CoA(5-) in the cytosol. succinyl-CoA synthetase (ADP-forming) (EC 6.2.1.5), encoded by FIEJCOKB_03273 and FIEJCOKB_03274.
- fumarate(2-) + H2O <-> (S)-malate(2-) in the cytosol. fumarase (EC 4.2.1.2), encoded by FIEJCOKB_02280 or FIEJCOKB_04340 or FIEJCOKB_02281.
- (S)-malate(2-) + NAD(1-) <-> hydron + NADH(2-) + oxaloacetate(2-) in the cytosol. malate dehydrogenase (EC 1.1.1.299, 1.1.1.37), encoded by FIEJCOKB_00487.
- acetyl-CoA(4-) + H2O + oxaloacetate(2-) -> citrate(3-) + coenzyme A(4-) + hydron in the cytosol. citrate synthase (EC 2.3.3.1, 2.3.3.16, 2.3.3.3), encoded by FIEJCOKB_03282.
- citrate(3-) -> acetate + oxaloacetate(2-) in the cytosol. Citrate lyase (EC 4.1.3.6), encoded by FIEJCOKB_03388 and (FIEJCOKB_03385 and FIEJCOKB_03386 and FIEJCOKB_03387).
- citrate(3-) <-> cis-aconitate(3-) + H2O in the cytosol. aconitase (half-reaction A, Citrate hydro-lyase), encoded by FIEJCOKB_03867 or FIEJCOKB_02496.
- cis-aconitate(3-) + H2O <-> isocitrate(3-) in the cytosol. aconitase (half-reaction B, Isocitrate hydro-lyase) (EC 4.2.1.3), encoded by FIEJCOKB_03867 or FIEJCOKB_02496.
- isocitrate(3-) + NADP(3-) <-> 2-oxoglutarate(2-) + CO2 + NADPH(4-) in the cytosol. isocitrate dehydrogenase (NADP) (EC 1.1.1.42), encoded by FIEJCOKB_02724.
- 2-oxoglutarate(2-) + coenzyme A(4-) + NAD(1-) -> CO2 + NADH(2-) + succinyl-CoA(5-) in the cytosol. 2-Oxogluterate dehydrogenase (EC 1.2.1.52, 1.2.4.2, 1.8.1.4), encoded by FIEJCOKB_03275 and FIEJCOKB_03869 and FIEJCOKB_03276.
- (S)-malate(2-) + menaquinone-8 -> menaquinol-8 + oxaloacetate(2-) in the cytosol. Malate dehydrogenase (menaquinone 8 as acceptor), encoded by FIEJCOKB_01582.
- fumarate(2-) + menaquinol-8 -> menaquinone-8 + succinate(2-) in the cytosol. fumarate reductase, encoded by FIEJCOKB_04298 and FIEJCOKB_04299 and FIEJCOKB_04297 and FIEJCOKB_04296.
- (S)-malate(2-) + ubiquinone-8 -> oxaloacetate(2-) + ubiquinol-8 in the cytosol. Malate dehydrogenase (ubiquinone 8 as acceptor), encoded by FIEJCOKB_01582.
- (S)-malate(2-) + dioxygen -> hydrogen peroxide + oxaloacetate(2-) in the cytosol. malate oxidase (EC 1.1.5.4), no gene assigned.

Genes: FIEJCOKB_03282, FIEJCOKB_02724, FIEJCOKB_04298, FIEJCOKB_04299, FIEJCOKB_04297, FIEJCOKB_04296, FIEJCOKB_00487, FIEJCOKB_02280, FIEJCOKB_04340, FIEJCOKB_02281, FIEJCOKB_03388, FIEJCOKB_03385, FIEJCOKB_03386, FIEJCOKB_03387, FIEJCOKB_03275, FIEJCOKB_03869, FIEJCOKB_03276, FIEJCOKB_01582, FIEJCOKB_03273, FIEJCOKB_03274, FIEJCOKB_03867, FIEJCOKB_02496